# Cardiolipin Biosynthesis CL(8:0/i-13:0/18:0/i-24:0) (SMP0377960)

Organism: Homo sapiens
Category: Metabolite Pathway / Metabolic

## Description
Cardiolipin (CL) is an important component of the inner mitochondrial membrane where it constitutes about 20% of the total lipid composition. It is essential for the optimal function of numerous enzymes that are involved in mitochondrial energy metabolism (Wikipedia). Cardiolipin biosynthesis occurs mainly in the mitochondria, but there also exists an alternative synthesis route for CDP-diacylglycerol that takes place in the endoplasmic reticulum. This second route may supplement this pathway. All membrane-localized enzymes are coloured dark green in the image. First, dihydroxyacetone phosphate (or glycerone phosphate) from glycolysis is used by the cytosolic enzyme glycerol-3-phosphate dehydrogenase [NAD(+)] to synthesize sn-glycerol 3-phosphate. Second, the mitochondrial outer membrane enzyme glycerol-3-phosphate acyltransferase esterifies an acyl-group to the sn-1 position of sn-glycerol 3-phosphate to form 1-acyl-sn-glycerol 3-phosphate (lysophosphatidic acid or LPA). Third, the enzyme 1-acyl-sn-glycerol-3-phosphate acyltransferase converts LPA into phosphatidic acid (PA or 1,2-diacyl-sn-glycerol 3-phosphate) by esterifying an acyl-group to the sn-2 position of the glycerol backbone. PA is then transferred to the inner mitochondrial membrane to continue cardiolipin synthesis. Fourth, magnesium-dependent phosphatidate cytidylyltransferase catalyzes the conversion of PA into CDP-diacylglycerol. Fifth, CDP-diacylglycerol--glycerol-3-phosphate 3-phosphatidyltransferase synthesizes phosphatidylglycerophosphate (PGP). Sixth, phosphatidylglycerophosphatase and protein-tyrosine phosphatase dephosphorylates PGP to form phosphatidylglycerol (PG). Last, cardiolipin synthase catalyzes the synthesis of cardiolipin by transferring a phosphatidyl group from a second CDP-diacylglycerol to PG. It requires a divalent metal cation cofactor.

## Proteins
Glycerol-3-phosphate dehydrogenase [NAD(+)], cytoplasmic (GPD1, P21695); 1-Acyl-sn-glycerol-3-phosphate acyltransferase epsilon (AGPAT5, Q9NUQ2); Phosphatidate cytidylyltransferase 2 (CDS2, O95674); CDP-diacylglycerol--glycerol-3-phosphate 3-phosphatidyltransferase, mitochondrial (PGS1, Q32NB8); Phosphatidylglycerophosphatase and protein-tyrosine phosphatase 1 (PTPMT1, Q8WUK0); Cardiolipin synthase (CRLS1, Q9UJA2); Glycerol-3-phosphate acyltransferase

## Genes in the diagram
GPAM

## Metabolites
Coenzyme A; Cytidine monophosphate; Cytidine triphosphate; Dihydroxyacetone phosphate; Glycerol 3-phosphate; Hydrogen Ion; Isotridecanoyl-CoA; LysoPA(8:0/0:0); NAD; NADH; Octanoyl-CoA; PA(8:0/i-13:0); PG(16:0/16:0); Phosphate; Pyrophosphate; Water

## Reactions among these elements
1. Dihydroxyacetone phosphate + NADH => Glycerol 3-phosphate + NAD; catalyst: Glycerol-3-phosphate dehydrogenase [NAD(+)], cytoplasmic (GPD1)
2. Octanoyl-CoA + Glycerol 3-phosphate => Coenzyme A + LysoPA(8:0/0:0); catalyst: Glycerol-3-phosphate acyltransferase (GPAM)
3. LysoPA(8:0/0:0) + Isotridecanoyl-CoA => Coenzyme A + PA(8:0/i-13:0); catalyst: 1-Acyl-sn-glycerol-3-phosphate acyltransferase epsilon

## References
PMID 16678169, PMID 21173190, PMID 22409430, PMID 18238778, PMID 24549054, PMID 7772607, PMID 14702039, PMID 17974005